SRR9220382.asm1 (Gibbons-Lab/2021_microbiome_course_data): Pyrimidine metabolism
Organism: an organism or community that the file does not name
4 reactions and 3 genes.
The model file names no subsystems; reactions are grouped by the subsystem or pathway that their identifiers have in BiGG, VMH, KEGG or MetaCyc, so a group may be only a fragment of its pathway.

1. DCTP deaminase, EC 3.5.4.13
   CTP + H2O + H+ => Ammonium + UTP  (cytosol)
   Genes: k141_17_1
   Rhea 30335, 30336; KEGG R00568; MetaNetX MNXR97202

2. RNTR4_2
   Reduced FMN + UTP => DUTP + FMN C17H19N4O9P + H2O  (cytosol)
   Genes: k141_8_203

3. Pyruvate kinase(5), EC 2.7.1.40
   H+ + IDP + Phosphoenolpyruvate => ITP + Pyruvate  (cytosol)
   Genes: k141_19_233
   KEGG R00724; MetaNetX MNXR103374

4. RNTR3_2
   CTP + Reduced FMN => DCTP + FMN C17H19N4O9P + H2O  (cytosol)
   Genes: k141_8_203

Genes: k141_17_1, k141_19_233, k141_8_203